Vitamin B12 metabolism in Enterococcus faecalis SF370
Subsystem of AGORA2 Enterococcus faecalis SF370, a genome-scale metabolic model of Enterococcus faecalis SF370, version 2.01. It holds 11 reactions and 1 gene.

1. Cobinamide adenyltransferase, EC 2.5.1.17
   ATP + Cobinamide + H+ ⇌ Adenosyl cobinamide + triphosphate(5-)  (cytosol)
   MetaNetX MNXR81868

2. Adenosyl cobinamide kinase, EC 2.7.1.156
   Adenosyl cobinamide + ATP → Adenosyl cobinamide phosphate + ADP + H+  (cytosol)
   MetaNetX MNXR81559

3. Adenosyl cobinamide phosphate guanyltransferase, EC 2.7.1.156
   Adenosyl cobinamide phosphate + GTP + H+ → Adenosine-GDP-cobinamide + Diphosphate  (cytosol)
   MetaNetX MNXR356

4. Adenosylcobalamin 5-phosphate synthase, EC 3.1.3.73
   Adenosine-GDP-cobinamide + N1-(alpha-D-ribosyl)-5,6-dimethylbenzimidazole → Adenosylcobalamin + GMP + H+  (cytosol)
   MetaNetX MNXR81563

5. Oxygen Independent coproporphyrinogen-III oxidase, EC 1.3.99.22
   2 S-Adenosyl-L-methionine + Coproporphyrinogen III → 2 CO2 + 2 5-Deoxyadenosine + 2 L-methionine + Protoporphyrinogen IX  (cytosol)
   MetaNetX MNXR1273

6. protoporphyrinogen oxidase (anaerobic), EC 1.3.3.4
   3 Fumarate + Protoporphyrinogen IX → Protoporphyrin + 3 Succinate  (cytosol)
   MetaNetX MNXR69778

7. cob(I)yrinic acid a,c-diamide adenosyltransferase, EC 2.5.1.17
   ATP + Cob(I)yrinate a,c diamide + H+ → Adenosyl cobyrinate diamide + triphosphate(5-)  (cytosol)
   Genes: 1158655.3.1610_31.peg
   MetaNetX MNXR82082

8. alpha-ribazole 5-phosphate phosphatase, EC 3.1.3.-
   N1-(5-Phospho-alpha-D-ribosyl)-5,6-dimethylbenzimidazole + H2O → phosphate + N1-(alpha-D-ribosyl)-5,6-dimethylbenzimidazole  (cytosol)
   MetaNetX MNXR4671

9. uroporphyrinogen methyltransferase, EC 2.1.1.107
   2 S-Adenosyl-L-methionine + Uroporphyrinogen III → 2 S-Adenosyl-L-homocysteine + dihydrosirohydrochlorin + H+  (cytosol)
   MetaNetX MNXR5286

10. sirohydrochlorin dehydrogenase (NAD), EC 1.3.1.76, 2.1.1.107
   dihydrosirohydrochlorin + NAD+ → H+ + NADH + sirohydrochlorin  (cytosol)
   MetaNetX MNXR69898

11. sirohydrochlorin ferrochelatase, EC 2.1.1.107, 1.3.1.76, 4.99.1.4
   Fe2+ + sirohydrochlorin → 3 H+ + Siroheme  (cytosol)
   MetaNetX MNXR69900